metacyc_16_0_correct_with_REVERSE (sthiele/pyasp): dTDP-3-acetamido-alpha-D-fucose biosynthesis
Organism: an organism or community that the file does not name
3 reactions.
The model file names no subsystems; reactions are grouped by the subsystem or pathway that their identifiers have in BiGG, VMH, KEGG or MetaCyc, so a group may be only a fragment of its pathway.

reaction | equation | compartment | EC | gene rule | PMID
FdtA | dTDP-4-dehydro-6-deoxy-alpha-D-glucose: C16H22N2O15P2 -> dTDP-3-dehydro-6-deoxy-alpha-D-galactopyranose: C16H22N2O15P2 | CCO-CYTOSOL | - | - | -
dTDP-3-amino-3,6-dideoxy-alpha-D-galactopyranose transaminase | dTDP-3-dehydro-6-deoxy-alpha-D-galactopyranose: C16H22N2O15P2 + L-glutamate: C5H8NO4 -> dTDP-3-amino-3,6-dideoxy-alpha-D-galactopyranose: C16H26N3O14P2 + 2-oxoglutarate: C5H4O5 | CCO-CYTOSOL | - | - | -
acetyl-CoA:dTDP-3-amino-3,6-dideoxy-alpha-D-galactopyranose 3-N-acetyltransferase | acetyl-CoA: C23H34N7O17P3S + dTDP-3-amino-3,6-dideoxy-alpha-D-galactopyranose: C16H26N3O14P2 -> H+: H + coenzyme A: C21H32N7O16P3S + dTDP-3-acetamido-3,6-dideoxy-alpha-D-galactopyranose: C18H27N3O15P2 | CCO-CYTOSOL | - | - | -